Cardiolipin Biosynthesis CL(13:0/15:0/15:0/i-17:0) (SMP0666574)

Organism: Rattus norvegicus
Category: Metabolite Pathway / Metabolic
Propagated by homology from SMP0225887

Description:
Cardiolipin (CL) is an important component of the inner mitochondrial membrane where it constitutes about 20% of the total lipid composition. It is essential for the optimal function of numerous enzymes that are involved in mitochondrial energy metabolism (Wikipedia). Cardiolipin biosynthesis occurs mainly in the mitochondria, but there also exists an alternative synthesis route for CDP-diacylglycerol that takes place in the endoplasmic reticulum. This second route may supplement this pathway. All membrane-localized enzymes are coloured dark green in the image. First, dihydroxyacetone phosphate (or glycerone phosphate) from glycolysis is used by the cytosolic enzyme glycerol-3-phosphate dehydrogenase [NAD(+)] to synthesize sn-glycerol 3-phosphate. Second, the mitochondrial outer membrane enzyme glycerol-3-phosphate acyltransferase esterifies an acyl-group to the sn-1 position of sn-glycerol 3-phosphate to form 1-acyl-sn-glycerol 3-phosphate (lysophosphatidic acid or LPA). Third, the enzyme 1-acyl-sn-glycerol-3-phosphate acyltransferase converts LPA into phosphatidic acid (PA or 1,2-diacyl-sn-glycerol 3-phosphate) by esterifying an acyl-group to the sn-2 position of the glycerol backbone. PA is then transferred to the inner mitochondrial membrane to continue cardiolipin synthesis. Fourth, magnesium-dependent phosphatidate cytidylyltransferase catalyzes the conversion of PA into CDP-diacylglycerol. Fifth, CDP-diacylglycerol--glycerol-3-phosphate 3-phosphatidyltransferase synthesizes phosphatidylglycerophosphate (PGP). Sixth, phosphatidylglycerophosphatase and protein-tyrosine phosphatase dephosphorylates PGP to form phosphatidylglycerol (PG). Last, cardiolipin synthase catalyzes the synthesis of cardiolipin by transferring a phosphatidyl group from a second CDP-diacylglycerol to PG. It requires a divalent metal cation cofactor.

References:
PMID 15057822, PMID 22673903, PMID 15489334, PMID 15632090